One subsystem of model_3HP (SysBioChalmers/workshops), a genome-scale metabolic model of Saccharomyces cerevisiae S288C: 8 reactions and 2 genes.

1. phosphatidylinositol 3-kinase (1-16:0, 2-16:1), vacuolar membrane, EC 2.7.1.137, 2.7.11.1
   1-phosphatidyl-1D-myo-inositol (1-16:0, 2-16:1) + ATP → H+ + ADP + 1-phosphatidyl-1D-myo-inositol 3-phosphate (1-16:0, 2-16:1)  (vacuolar membrane)
   Genes: VPS15 [YBR097W] and VPS34 [YLR240W]

2. phosphatidylinositol 3-kinase (1-16:1, 2-16:1), vacuolar membrane, EC 2.7.1.137, 2.7.11.1
   ATP + 1-phosphatidyl-1D-myo-inositol (1-16:1, 2-16:1) → H+ + ADP + 1-phosphatidyl-1D-myo-inositol 3-phosphate (1-16:1, 2-16:1)  (vacuolar membrane)
   Genes: VPS15 [YBR097W] and VPS34 [YLR240W]

3. phosphatidylinositol 3-kinase (1-18:0, 2-16:1), vacuolar membrane, EC 2.7.1.137, 2.7.11.1
   ATP + 1-phosphatidyl-1D-myo-inositol (1-18:0, 2-16:1) → H+ + ADP + 1-phosphatidyl-1D-myo-inositol 3-phosphate (1-18:0, 2-16:1)  (vacuolar membrane)
   Genes: VPS15 [YBR097W] and VPS34 [YLR240W]

4. phosphatidylinositol 3-kinase (1-18:1, 2-16:1), vacuolar membrane, EC 2.7.1.137, 2.7.11.1
   ATP + 1-phosphatidyl-1D-myo-inositol (1-18:1, 2-16:1) → H+ + ADP + 1-phosphatidyl-1D-myo-inositol 3-phosphate (1-18:1, 2-16:1)  (vacuolar membrane)
   Genes: VPS15 [YBR097W] and VPS34 [YLR240W]

5. phosphatidylinositol 3-kinase (1-16:0, 2-18:1), vacuolar membrane, EC 2.7.1.137, 2.7.11.1
   ATP + 1-phosphatidyl-1D-myo-inositol (1-16:0, 2-18:1) → H+ + ADP + 1-phosphatidyl-1D-myo-inositol 3-phosphate (1-16:0, 2-18:1)  (vacuolar membrane)
   Genes: VPS15 [YBR097W] and VPS34 [YLR240W]

6. phosphatidylinositol 3-kinase (1-16:1, 2-18:1), vacuolar membrane, EC 2.7.1.137, 2.7.11.1
   ATP + 1-phosphatidyl-1D-myo-inositol (1-16:1, 2-18:1) → H+ + ADP + 1-phosphatidyl-1D-myo-inositol 3-phosphate (1-16:1, 2-18:1)  (vacuolar membrane)
   Genes: VPS15 [YBR097W] and VPS34 [YLR240W]

7. phosphatidylinositol 3-kinase (1-18:0, 2-18:1), vacuolar membrane, EC 2.7.1.137, 2.7.11.1
   ATP + 1-phosphatidyl-1D-myo-inositol (1-18:0, 2-18:1) → H+ + ADP + 1-phosphatidyl-1D-myo-inositol 3-phosphate (1-18:0, 2-18:1)  (vacuolar membrane)
   Genes: VPS15 [YBR097W] and VPS34 [YLR240W]

8. phosphatidylinositol 3-kinase (1-18:1, 2-18:1), vacuolar membrane, EC 2.7.1.137, 2.7.11.1
   ATP + 1-phosphatidyl-1D-myo-inositol (1-18:1, 2-18:1) → H+ + ADP + 1-phosphatidyl-1D-myo-inositol 3-phosphate (1-18:1, 2-18:1)  (vacuolar membrane)
   Genes: VPS15 [YBR097W] and VPS34 [YLR240W]

Subsystem: Autophagy - other